De Novo Triacylglycerol Biosynthesis TG(18:0/18:1(11Z)/20:4(5Z,8Z,11Z,14Z)) (SMP0096061, PW097084)

Organism: Drosophila melanogaster
Category: Metabolic

Description:
A triglyceride (TG, triacylglycerol, TAG, or triacylglyceride) is an ester derived from glycerol and three fatty acids. Triglycerides are the main constituents of body fat in humans and other animals, as well as vegetable fat (Wikipedia). De novo biosynthesis of triglycerides is also known as the phosphatidic acid pathway. All membrane-localized enzymes are coloured dark green in the image. First, dihydroxyacetone phosphate (or glycerone phosphate) from glycolysis is used by the cytoplasmic enzyme glycerol-3-phosphate dehydrogenase [NAD(+)] to synthesize sn-glycerol 3-phosphate. Second, the mitochondrial outer membrane enzyme glycerol-3-phosphate acyltransferase esterifies an acyl-group to the sn-1 position of sn-glycerol 3-phosphate to form 1-acyl-sn-glycerol 3-phosphate (lysophosphatidic acid or LPA). The next three steps are localized to the endoplasmic reticulum membrane. The enzyme 1-acyl-sn-glycerol-3-phosphate acyltransferase converts LPA into phosphatidic acid (1,2-diacyl-sn-glycerol 3-phosphate) by esterifying an acyl-group to the sn-2 position of the glycerol backbone. Next, phosphatidate phosphatase catalyzes the conversion of phosphatidic acid into diacylglycerol. Last, the enzyme diacylglycerol O-acyltransferase synthesizes triacylglycerol from diacylglycerol and a fatty acyl-CoA.

Proteins:
Putative phosphatidate phosphatase (wun, Q9V576); BcDNA.GH07066 (mino, Q9Y137); O-acyltransferase (CG8112, Q8MYW9); 1-acyl-sn-glycerol-3-phosphate acyltransferase (Agpat1, Q9VYJ4); Glycerol-3-phosphate dehydrogenase [NAD(+)], cytoplasmic (Gpdh, Q9VML0)

Metabolites:
Arachidonyl-CoA; Coenzyme A; DG(18:0/18:1(11Z)/0:0); Dihydroxyacetone phosphate; Glycerol 3-phosphate; Hydrogen Ion; LPA(18:0/0:0); NAD; NADH; PA(18:0/18:1(11Z)); Phosphate; Stearoyl-CoA; TG(18:0/18:1(11Z)/20:4(5Z,8Z,11Z,14Z)); Water; cis-Vaccenoyl-CoA

Steps:
1. NADH + Dihydroxyacetone phosphate + Hydrogen Ion => NAD + Glycerol 3-phosphate; enzyme: Glycerol-3-phosphate dehydrogenase [NAD(+)], cytoplasmic (Gpdh)
2. Stearoyl-CoA + Glycerol 3-phosphate => Coenzyme A + LPA(18:0/0:0); enzyme: BcDNA.GH07066 (mino)
3. Transport: LPA(18:0/0:0) [Mitochondrial Outer Membrane] => LPA(18:0/0:0) [Endoplasmic Reticulum Membrane]
4. LPA(18:0/0:0) + cis-Vaccenoyl-CoA => Coenzyme A + PA(18:0/18:1(11Z)); enzyme: 1-acyl-sn-glycerol-3-phosphate acyltransferase (Agpat1)
5. Water + PA(18:0/18:1(11Z)) => DG(18:0/18:1(11Z)/0:0) + Phosphate; enzyme: Phosphatidate phosphatase (wun)
6. DG(18:0/18:1(11Z)/0:0) + Arachidonyl-CoA => Coenzyme A + TG(18:0/18:1(11Z)/20:4(5Z,8Z,11Z,14Z)); enzyme: O-acyltransferase (CG8112)

Linked pathways:
Glycolysis via Dihydroxyacetone phosphate